Universal-model-MNXref-all (YunliEricHsieh/IMIC): Reactions with no subsystem (part 204 of 226)
Organism: an organism or community that the file does not name
64337 reactions.

57178. MNXR187706_c
   L-1-phosphatidyl-inositols + MIPC <-> DIACYLGLYCEROL + M(IP)2C  (cytosol)

57179. MNXR177880_c
   an inositol phosphate + MIPC <-> M(IP)2C + H2O  (cytosol)

57180. MNXR186192_c
   phosphoinositol-beta-mannoside-phosphoinositol + Alpha-hydroxyphytoceramides <-> M(IP)2C + H2O  (cytosol)

57181. MNXR95398_c
   Hexadecanoyl-phosphate (n-C16:0) + sulfaniumyl group <-> palmitoyl-[acyl-carrier protein] (OLD) + phosphate  (cytosol)

57182. MNXR95568_c
   1-(11Z)-octadecenoyl,2-hexadecanoyl-sn-glycerol 3-phosphate + sulfaniumyl group <-> palmitoyl-[acyl-carrier protein] (OLD) + 1-(11E-octadecenoyl)-sn-glycero-3-phosphate  (cytosol)

57183. MNXR99097_c
   hexadecanoate + sulfaniumyl group <-> palmitoyl-[acyl-carrier protein] (OLD) + H2O  (cytosol)

57184. MNXR99397_c
   malonyl-CoA + myristoyl-[acyl-carrier protein] + 2 NADPH <-> CO2 + 2 NADP(+) + CoA + palmitoyl-[acyl-carrier protein] (OLD) + H2O  (cytosol)

57185. MNXR95723_c
   H(+) + 2-phenylacetaldehyde + NADPH <-> 2-phenylethanol + NADP(+)  (cytosol)

57186. MNXR95722_c
   H(+) + NADH + 2-phenylacetaldehyde <-> 2-phenylethanol + NAD(+)  (cytosol)

57187. MNXR95713_c
   H(+) + NADH + (R)-lactaldehyde <-> NAD(+) + (R)-propane-1,2-diol  (cytosol)

57188. MNXR95724_c
   H(+) + NADH + indole-3-acetaldehyde <-> indole-3-ethanol + NAD(+)  (cytosol)

57189. MNXR193428_c
   2-(-indol-3-ylidene)ethanol + H2O2 <-> indole-3-ethanol + O2  (cytosol)

57190. MNXR95727_c
   H(+) + NADH + propanal <-> 1-propanol + NAD(+)  (cytosol)

57191. MNXR184978_c
   benzoyl-CoA + 1-propanol <-> propyl benzoate + CoA  (cytosol)

57192. MNXR195315_c
   H(+) + propanoate + 1-propanol <-> propyl propanoate + H2O  (cytosol)

57193. MNXR95728_c
   H(+) + NADH + butanal <-> butan-1-ol + NAD(+)  (cytosol)

57194. MNXR184482_c
   benzoyl-CoA + butan-1-ol <-> CoA + butyl benzoate  (cytosol)

57195. MNXR194308_c
   2-(methylsulfanyl)acetyl-CoA + butan-1-ol <-> butyl 2-(methylsulfanyl)acetate + CoA  (cytosol)

57196. MNXR194309_c
   3-(methylsulfanyl)propanoyl-CoA + butan-1-ol <-> butyl 3-(methylsulfanyl)propanoate + CoA  (cytosol)

57197. MNXR195034_c
   Butyl dodecanoate + H2O <-> H(+) + butan-1-ol + dodecanoate  (cytosol)

57198. MNXR95729_c
   H(+) + butanal + NADPH <-> butan-1-ol + NADP(+)  (cytosol)

57199. MNXR95746_c
   2 H(+) + (indol-3-yl)acetate + NADPH <-> NADP(+) + indole-3-acetaldehyde + H2O  (cytosol)

57200. MNXR193432_c
   2-[(3Z)-indol-3-ylidene]acetaldehyde + H2O2 <-> indole-3-acetaldehyde + O2  (cytosol)

57201. MNXR95744_c
   2 H(+) + NADH + (indol-3-yl)acetate <-> indole-3-acetaldehyde + NAD(+) + H2O  (cytosol)

57202. MNXR95732_c
   2 H(+) + NADH + formate <-> formaldehyde + NAD(+) + H2O  (cytosol)

57203. MNXR99235_c
   2 formate + 2 cytochrome <-> 2 Ferrocytochrome + O2 + 2 formaldehyde  (cytosol)

57204. MNXR95735_c
   2 H(+) + NADH + dodecanoate <-> dodecanal + NAD(+) + H2O  (cytosol)

57205. MNXR175277_c
   dodecan-1-ol + O2 <-> dodecanal + H2O2  (cytosol)

57206. MNXR95739_c
   2 H(+) + NADH + hexadecanoate <-> hexadecanal + NAD(+) + H2O  (cytosol)

57207. MNXR180069_c
   hexadecanal + H2O2 <-> hexadecan-1-ol + O2  (cytosol)

57208. MNXR172302_c
   Palmityl oleate + H2O <-> (9Z)-octadecenoate + hexadecan-1-ol  (cytosol)

57209. MNXR167815_c
   H(+) + (9Z)-octadecenoate + 1'-[1,2-di-(9Z-octadecenoyl)-sn-glycero-3-phospho]-3'-[1-(9Z-octadecenoyl)-sn-glycero-3-phospho]-glycerol <-> 1',3'-bis[1,2-di-(9Z-octadecenoyl)-sn-glycero-3-phospho]-glycerol + H2O  (cytosol)

57210. MNXR167816_c
   H(+) + (9Z)-octadecenoate + 1',3'-bis-[1-(9Z-octadecenoyl)-sn-glycero-3-phospho]-glycerol <-> 1'-[1,2-di-(9Z-octadecenoyl)-sn-glycero-3-phospho]-3'-[1-(9Z-octadecenoyl)-sn-glycero-3-phospho]-glycerol + H2O  (cytosol)

57211. MNXR167824_c
   H(+) + (9Z)-octadecenoate + sn-glycero-3-phospho-L-serine <-> 1-(9Z-octadecenoyl)-sn-glycero-3-phospho-L-serine + H2O  (cytosol)

57212. MNXR167982_c
   H(+) + (9Z)-octadecenoate + 2-acetyl-sn-glycero-3-phosphocholine <-> 1-O-(9Z)-octadecenoyl-2-O-acetyl-sn-glycero-3-phosphocholine + H2O  (cytosol)

57213. MNXR168050_c
   H(+) + (9Z)-octadecenoate + 1-hexadecanoyl-sn-glycero-3-phospho-L-serine <-> 1-hexadecanoyl-2-(9Z-octadecenoyl)-sn-glycero-3-phospho-L-serine + H2O  (cytosol)

57214. MNXR182094_c
   CO2 + 1-hexadecanoyl-2-(9Z-octadecenoyl)-sn-glycero-3-phosphoethanolamine <-> H(+) + 1-hexadecanoyl-2-(9Z-octadecenoyl)-sn-glycero-3-phospho-L-serine  (cytosol)

57215. MNXR168534_c
   H(+) + (9Z)-octadecenoate + 1-hexadecanoyl-sn-glycero-3-phospho-glycerol <-> 1-hexadecanoyl-2-(9Z-octadecenoyl)-sn-glycero-3-phospho-glycerol + H2O  (cytosol)

57216. MNXR195043_c
   (9Z)-octadecenoyl-CoA + 1-Palmitoyl-2-lysophosphatidylglycerol <-> CoA + 1-hexadecanoyl-2-(9Z-octadecenoyl)-sn-glycero-3-phospho-glycerol  (cytosol)

57217. MNXR168542_c
   H(+) + (9Z)-octadecenoate + sn-glycero-3-phospho-(1'-sn-glycerol) <-> 1-(9Z-octadecenoyl)-sn-glycero-3-phospho-(1'-sn-glycerol) + H2O  (cytosol)

57218. MNXR168661_c
   H(+) + (9Z)-octadecenoate + N-octadecanoyl-sn-glycero-3-phospho-ethanolamine <-> N-octadecanoyl-1-(9Z-octadecenoyl)-sn-glycero-3-phosphoethanolamine + H2O  (cytosol)

57219. MNXR168662_c
   H(+) + (9Z)-octadecenoate + N-eicosanoyl-sn-glycero-3-phosphoethanolamine <-> N-eicosanoyl-1-(9Z-octadecenoyl)-sn-glycero-3-phosphoethanolamine + H2O  (cytosol)

57220. MNXR168664_c
   H(+) + (9Z)-octadecenoate + N-(5Z,8Z,11Z,14Z-eicosatetraenoyl)-sn-glycero-3-phosphoethanolamine <-> N-(5Z,8Z,11Z,14Z-eicosatetraenoyl)-1-(9Z-octadecenoyl)-sn-glycero-3-phosphoethanolamine + H2O  (cytosol)

57221. MNXR168696_c
   N-(5Z,8Z,11Z,14Z-eicosatetraenoyl)-1-(9Z-octadecenoyl)-sn-glycero-3-phosphoethanolamine + H2O <-> H(+) + 1-(9Z-octadecenoyl)-sn-glycero-3-phosphate + N-(5Z,8Z,11Z,14Z-eicosatetraenoyl)-ethanolamine  (cytosol)

57222. MNXR167336_c
   nonadecanoyl-CoA + 1-(9Z-octadecenoyl)-sn-glycero-3-phosphate <-> 1-(9Z)-octadecenoyl-2-nonadecanoyl-sn-glycero-3-phosphate + CoA  (cytosol)

57223. MNXR167339_c
   (6Z)-octadecenoyl-CoA + 1-(9Z-octadecenoyl)-sn-glycero-3-phosphate <-> 1-(9Z)-octadecenoyl-2-(6Z)-octadecenoyl-sn-glycero-3-phosphate + CoA  (cytosol)

57224. MNXR167715_c
   1-(9Z-octadecenoyl)-sn-glycerol + phosphate <-> 1-(9Z-octadecenoyl)-sn-glycero-3-phosphate + H2O  (cytosol)

57225. MNXR167931_c
   H(+) + ADP + 1-(9Z-octadecenoyl)-sn-glycero-3-phosphate <-> ATP + 1-(9Z-octadecenoyl)-sn-glycerol  (cytosol)

57226. MNXR184488_c
   1-(9Z-octadecenoyl)-sn-glycerol + phosphate <-> 1-Acyl-sn-glycerol 3-phosphate + H2O  (cytosol)

57227. MNXR195108_c
   (9Z)-octadecenoyl-CoA + 1-(9Z-octadecenoyl)-sn-glycerol <-> CoA + 1,2-di-(9Z-octadecenoyl)-sn-glycerol  (cytosol)

57228. MNXR172667_c
   2 H(+) + (9Z)-octadecenoyl-CoA + 1-(9Z-octadecenoyl)-sn-glycero-3-phosphate <-> dioleoyl phosphatidic acid + CoA  (cytosol)

57229. MNXR194348_c
   1-hexadecanoyl-2-(9Z,12Z-octadecadienoyl)-sn-glycero-3-phosphocholine + 1-(9Z-octadecenoyl)-sn-glycero-3-phosphate <-> 1-hexadecanoyl-sn-glycero-3-phosphocholine + 1-(9Z)-octadecenoyl-2-(9Z,12Z)-octadecadienoyl-sn-glycero-3-phosphate  (cytosol)

57230. MNXR170004_c
   H(+) + 1-O-(1Z-octadecenyl)-sn-glycero-3-phosphate + N-(5Z,8Z,11Z,14Z-eicosatetraenoyl)-ethanolamine <-> 1-O-(1Z-octadecenyl)-sn-glycero-3-phospho-(N-5Z,8Z,11Z,14Z-eicosatetraenoyl)-ethanolamine + H2O  (cytosol)

57231. MNXR170740_c
   N-(5Z,8Z,11Z,14Z-eicosatetraenoyl)-ethanolamine + phosphate <-> N-(5Z,8Z,11Z,14Z-eicosatetraenoyl)-ethanolamine phosphate + H2O  (cytosol)

57232. MNXR170744_c
   a 1,2-diacyl-sn-glycero-3-phosphate + N-(5Z,8Z,11Z,14Z-eicosatetraenoyl)-ethanolamine <-> N-(5Z,8Z,11Z,14Z-eicosatetraenoyl)-1,2-diacyl-sn-glycero-3-phosphoethanolamine + H2O  (cytosol)

57233. MNXR169671_c
   L-leucine + (9Z)-octadecenoate <-> N-(9Z-octadecenoyl)-L-leucine + H2O  (cytosol)

57234. MNXR169789_c
   H(+) + 9-hydroxy-octadecanoate + (9Z)-octadecenoate <-> 9-(9Z-octadecenoyloxy)-octadecanoate + H2O  (cytosol)

57235. MNXR169792_c
   H(+) + (9Z)-octadecenoate + 12-hydroxyoctadecanoate <-> 12-(9Z-octadecenoyloxy)-octadecanoate + H2O  (cytosol)

57236. MNXR169793_c
   H(+) + 13-hydroxy-octadecanoate + (9Z)-octadecenoate <-> 13-(9Z-octadecenoyloxy)-octadecanoate + H2O  (cytosol)

57237. MNXR169802_c
   H(+) + 5-hydroxy-octadecanoate + (9Z)-octadecenoate <-> 5-(9Z-octadecenoyloxy)-octadecanoate + H2O  (cytosol)

57238. MNXR170456_c
   H(+) + (9Z)-octadecenoate + 1-octadecanoyl-2-hydroxy-sn-glycero-3-phospho-(N-hexadecanoyl)-serine <-> 1-octadecanoyl-2-(9Z-octadecenoyl)-sn-glycero-3-phospho-(N-hexadecanoyl)-serine + H2O  (cytosol)

57239. MNXR170457_c
   H(+) + (9Z)-octadecenoate + 1-O-(1Z-octadecenyl)-sn-glycero-3-phospho-N-hexadecanoyl-ethanolamine <-> 1-(1Z-octadecenoyl)-2-(9Z-octadecenoyl)-sn-glycero-3-phospho-N-hexadecanoyl-ethanolamine + H2O  (cytosol)

57240. MNXR170726_c
   H(+) + N-hexadecanoylethanolamine + 1-O-(1Z-octadecenoyl)-2-(9Z-octadecenoyl)-sn-glycero-3-phosphate <-> 1-(1Z-octadecenoyl)-2-(9Z-octadecenoyl)-sn-glycero-3-phospho-N-hexadecanoyl-ethanolamine + H2O  (cytosol)

57241. MNXR170561_c
   H(+) + (9Z)-octadecenoate + (S,S)-3-(9Z-octadecenoyl)-sn-glycero-1-phospho-(1'-sn-glycerol) <-> (S,S)-3-(9Z-octadecenoyl)-sn-glycero-1-phospho-(3'-(9Z-octadecenoyl)-1'-sn-glycerol) + H2O  (cytosol)

57242. MNXR170562_c
   (S,S)-2-(9Z-octadecenoyl)-sn-glycero-1-phospho-(2'-(9Z-octadecenoyl)-1'-sn-glycerol) + H2O <-> H(+) + (9Z)-octadecenoate + (S,S)-2-(9Z-octadecenoyl)-sn-glycero-1-phospho-(1'-sn-glycerol)  (cytosol)

57243. MNXR170580_c
   H(+) + (9Z)-octadecenoate + (R,R)-2-(9Z-octadecenoyl)-sn-glycero-3-phospho-(3'-sn-glycerol) <-> (R,R)-2-(9Z-octadecenoyl)-sn-glycero-3-phospho-(2'-(9Z-octadecenoyl)-3'-sn-glycerol) + H2O  (cytosol)

57244. MNXR171747_c
   (9Z)-octadecenoate + a 2-acyl-sn-glycero-3-phosphoglycerol <-> a 1-(9Z-octadecenoyl)-2-acyl-sn-glycero-3-phosphoglycerol + H2O  (cytosol)

57245. MNXR175966_c
   (9Z)-octadecenoate + H2O <-> (12R)-hydroxy-(9Z)-octadecenoate  (cytosol)

57246. MNXR175967_c
   12R-HODE <-> (12R)-hydroxy-(9Z)-octadecenoate  (cytosol)

57247. MNXR177214_c
   (9Z)-octadecenoate <-> (9Z,12E)-octadecadienoic acid  (cytosol)

57248. MNXR177215_c
   dimorphecolate <-> (9Z,12E)-octadecadienoic acid  (cytosol)

57249. MNXR180668_c
   (9Z)-octadecenoyl-CoA + H2O <-> H(+) + (9Z)-octadecenoate + CoA  (cytosol)

57250. MNXR182663_c
   diphosphate + octadecanoyl-CoA + AMP <-> (9Z)-octadecenoate + ATP + CoA  (cytosol)

57251. MNXR186455_c
   (9Z)-octadecenoate + ATP <-> ADP + oleoyl phosphate  (cytosol)

57252. MNXR194177_c
   H(+) + (9Z)-octadecenoate + 1-hexadecanoyl-sn-glycero-3-phosphate <-> 1-hexadecanoyl-2-(9Z-octadecenoyl)-sn-glycero-3-phosphate + H2O  (cytosol)

57253. MNXR194209_c
   (9Z)-octadecenoate + L-asparagine <-> N-(9Z-octadecenoyl)-L-asparagine + H2O  (cytosol)

57254. MNXR194211_c
   (9Z)-octadecenoate + L-methionine <-> N-(9Z-octadecenoyl)-L-methionine + H2O  (cytosol)

57255. MNXR194219_c
   (9Z)-octadecenoate + L-tryptophan <-> N-(9Z-octadecenoyl)-L-tryptophan + H2O  (cytosol)

57256. MNXR194221_c
   (9Z)-octadecenoate + L-tyrosine <-> N-(9Z-octadecenoyl)-L-tyrosine + H2O  (cytosol)

57257. MNXR194223_c
   L-lysine + (9Z)-octadecenoate <-> N-(9Z-octadecenoyl)-L-lysine + H2O  (cytosol)

57258. MNXR194713_c
   H(+) + (9Z)-octadecenoate + 1-(1Z-hexadecenyl)-sn-glycero-3-phosphocholine <-> 1-O-(1Z-hexadecenyl)-2-(9Z-octadecenoyl)-sn-glycero-3-phosphocholine + H2O  (cytosol)

57259. MNXR195149_c
   (9Z)-octadecenoate + 1-Acyl-sn-glycero-3-phospholipid <-> 1-Acyl-2-oleoyl-sn-glycero-3-phospholipid + H2O  (cytosol)

57260. MNXR94777_c
   (9Z)-octadecenoate + ATP + 2-Acyl-sn-glycero-3-phosphoglycerol (n-C18:1) <-> diphosphate + AMP + Phosphatidylglycerol (dioctadec-11-enoyl, n-C18:1)  (cytosol)

57261. MNXR96780_c
   Phosphatidylglycerol (dioctadec-11-enoyl, n-C18:1) + 1,2-dioctadec-11-enoyl-sn-glycerol 3-phosphate <-> Cardiolipin (tetraoctadec-11-enoyl, n-C18:1) + H2O  (cytosol)

57262. MNXR161051_c
   Cardiolipin tetraoctadec 11E enoyl n C181 trans <-> Cardiolipin (tetraoctadec-11-enoyl, n-C18:1)  (cytosol)

57263. MNXR96788_c
   2 Phosphatidylglycerol (dioctadec-11-enoyl, n-C18:1) <-> Cardiolipin (tetraoctadec-11-enoyl, n-C18:1) + glycerol  (cytosol)

57264. MNXR96785_c
   Cardiolipin (dihexadecanoyl, dimethylstearoyl) + glycerol <-> 2 Phosphatidylglycerol (hexadecanoyl, methylstearoyl)  (cytosol)

57265. MNXR102564_c
   Phosphatidylglycerol (hexadecanoyl, methylstearoyl) + phosphate <-> Phosphatidylglycerophosphate (hexadecanoyl, tuberculostearoyl, C16:0, C19:0) + H2O  (cytosol)

57266. MNXR96787_c
   2 H(+) + Cardiolipin (tetraoctadecanoyl, n-C18:0) + glycerol <-> 2 distearoyl phosphatidylglycerol  (cytosol)

57267. MNXR96779_c
   2 H(+) + Cardiolipin (tetraoctadecanoyl, n-C18:0) + H2O <-> 3-(Phosphonooxy)-1,2-propanediyl dioctadecanoate + distearoyl phosphatidylglycerol  (cytosol)

57268. MNXR95565_c
   Octadecanoyl-ACP (n-C18:0ACP) + 1-octadecanoyl-sn-glycero-3-phosphate <-> 3-(Phosphonooxy)-1,2-propanediyl dioctadecanoate + sulfaniumyl group  (cytosol)

57269. MNXR97098_c
   H(+) + ATP + 1,2-Diacyl-sn-glycerol (dioctadecanoyl, n-C18:0) <-> ADP + 3-(Phosphonooxy)-1,2-propanediyl dioctadecanoate  (cytosol)

57270. MNXR95400_c
   Octadecanoyl-phosphate (n-C18:0) + sulfaniumyl group <-> Octadecanoyl-ACP (n-C18:0ACP) + phosphate  (cytosol)

57271. MNXR97859_c
   NADH + (2E)-Octadecenoyl-[acp] <-> Octadecanoyl-ACP (n-C18:0ACP) + NAD(+)  (cytosol)

57272. MNXR97860_c
   Octadecanoyl-ACP (n-C18:0ACP) + NADP(+) <-> (2E)-Octadecenoyl-[acp] + NADPH  (cytosol)

57273. MNXR152629_c
   (2E)-Octadecenoyl-[acp] + H2O <-> (R)-3-Hydroxyoctadecanoyl-[acyl-carrier protein]  (cytosol)

57274. MNXR99106_c
   octadecanoate + sulfaniumyl group <-> Octadecanoyl-ACP (n-C18:0ACP) + H2O  (cytosol)

57275. MNXR99403_c
   malonyl-CoA + palmitoyl-[acyl-carrier protein] (OLD) + 2 NADPH <-> CO2 + Octadecanoyl-ACP (n-C18:0ACP) + 2 NADP(+) + CoA + H2O  (cytosol)

57276. MNXR99404_c
   CO2 + Octadecanoyl-ACP (n-C18:0ACP) + 2 NADP(+) + sulfaniumyl group + H2O <-> palmitoyl-[acyl-carrier protein] (OLD) + carboxyacetyl-[acyl-carrier protein] + 2 NADPH  (cytosol)

57277. MNXR99398_c
   CO2 + 2 NADP(+) + palmitoyl-[acyl-carrier protein] (OLD) + sulfaniumyl group + H2O <-> myristoyl-[acyl-carrier protein] + carboxyacetyl-[acyl-carrier protein] + 2 NADPH  (cytosol)

57278. MNXR97902_c
   KDO(2)-lipid (A) (glucosediaminyl) + sulfaniumyl group <-> KDO(2)-lipid IV(A) with laurate (glucosediaminyl) + myristoyl-[acyl-carrier protein]  (cytosol)

57279. MNXR97900_c
   KDO(2)-lipid IV(A) (glucosediaminyl) + Dodecanoyl-[acyl-carrier protein] <-> KDO(2)-lipid IV(A) with laurate (glucosediaminyl) + sulfaniumyl group  (cytosol)

57280. MNXR95572_c
   1-octadec-9-enoyl-sn-glycerol 3-phosphate + Cis-octadec-11-enoyl-[acyl-carrier protein] (n-C18:1) <-> 1-(9Z)-octadecenoyl,2-(11Z)-octadecenoyl-sn-glycerol 3-phosphate + sulfaniumyl group  (cytosol)

57281. MNXR95579_c
   10methyl stearyoyl-ACP + 1-Acyl-sn-glycerol 3-phosphate (branched C19:0) <-> sulfaniumyl group + 1,2-sn-glycerol 3-phosphate  (cytosol)

57282. MNXR95920_c
   eicosanoyl-CoA + sulfaniumyl group <-> Eicosanoyl-ACP (n-C20:0) + CoA  (cytosol)

57283. MNXR99421_c
   CO2 + 2 NADP(+) + Eicosanoyl-ACP (n-C20:0) + sulfaniumyl group + H2O <-> Octadecanoyl-ACP (n-C18:0ACP) + carboxyacetyl-[acyl-carrier protein] + 2 NADPH  (cytosol)

57284. MNXR99422_c
   CO2 + Cis-eicosa-11-enoyl-[acyl-carrier protein] (n-C20:1) + NADP(+) + sulfaniumyl group + H2O <-> Octadecanoyl-ACP (n-C18:0ACP) + carboxyacetyl-[acyl-carrier protein] + NADPH  (cytosol)

57285. MNXR99860_c
   Octadecanoyl-ACP (n-C18:0ACP) + sn-glycerol 3-phosphate <-> 1-octadecanoyl-sn-glycero-3-phosphate + sulfaniumyl group  (cytosol)

57286. MNXR190402_c
   (9Z)-octadecenoyl-CoA + 1-octadecanoyl-sn-glycero-3-phosphate <-> 1-octadecanoyl,2-(9Z)-octadecenoyl-sn-glycerol 3-phosphate + CoA  (cytosol)

57287. MNXR95605_c
   1-octadecanoyl,2-(9Z)-octadecenoyl-sn-glycerol 3-phosphate + CoA <-> (9Z)-octadecenoyl-coa + 1-octadecanoyl-sn-glycero-3-phosphate  (cytosol)

57288. MNXR95608_c
   1-(11Z)-octadecenoyl,2-(9Z)-octadecenoyl-sn-glycerol 3-phosphate + CoA <-> (9Z)-octadecenoyl-coa + 1-(11E-octadecenoyl)-sn-glycero-3-phosphate  (cytosol)

57289. MNXR95611_c
   1-octadec-9-enoyl-sn-glycerol 3-phosphate + (9Z)-octadecenoyl-coa <-> 1,2-di-(9Z)-octadecenoyl-sn-glycerol 3-phosphate + CoA  (cytosol)

57290. MNXR97106_c
   1,2-Diacyl-sn-glycerol (1,2-di-(9Z)-octadecenoyl, 18:1(9Z)/18:1(9Z)) + ATP <-> 1,2-di-(9Z)-octadecenoyl-sn-glycerol 3-phosphate + ADP  (cytosol)

57291. MNXR99135_c
   (9Z)-octadecenoate + CoA <-> (9Z)-octadecenoyl-coa + H2O  (cytosol)

57292. MNXR99172_c
   (9Z)-octadecenoate + ATP + CoA <-> diphosphate + AMP + (9Z)-octadecenoyl-coa  (cytosol)

57293. MNXR99863_c
   1-octadec-9-enoyl-sn-glycerol 3-phosphate + CoA <-> sn-glycerol 3-phosphate + (9Z)-octadecenoyl-coa  (cytosol)

57294. MNXR192664_c
   2 H(+) + FADH2 + dihydroxyacetone phosphate <-> FAD + sn-glycerol 3-phosphate  (cytosol)

57295. MNXR192665_c
   FADH2 + dihydroxyacetone phosphate <-> H(+) + FAD + sn-glycerol 3-phosphate  (cytosol)

57296. MNXR95869_c
   1-dodecanoyl-sn-glycerol 3-phosphate + phosphate <-> Dodecanoly-phosphate (n-C12:0) + sn-glycerol 3-phosphate  (cytosol)

57297. MNXR95876_c
   Dodecanoly-phosphate (n-C12:0) + H2O <-> dodecanoate + phosphate  (cytosol)

57298. MNXR194928_c
   EntB + dodecanoate <-> Lauroyl-EntB + H2O  (cytosol)

57299. MNXR99087_c
   dodecanoate + sulfaniumyl group <-> Dodecanoyl-[acyl-carrier protein] + H2O  (cytosol)

57300. MNXR97899_c
   alpha-Kdo-(2->4)-alpha-Kdo-(2->6)-lipid IVA + Dodecanoyl-[acyl-carrier protein] <-> KDO(2)-lipid IV(A) with laurate + sulfaniumyl group  (cytosol)

57301. MNXR97903_c
   alpha-Kdo-(2->4)-alpha-Kdo-(2->6)-lipid IVA + Cis-hexadec-9-enoyl-[acyl-carrier protein] (n-C16:1) <-> KDO(2)-lipid IV(A) with palmitoleoyl + sulfaniumyl group  (cytosol)

57302. MNXR97904_c
   myristoyl-[acyl-carrier protein] + KDO(2)-lipid IV(A) with palmitoleoyl <-> Cold adapted KDO(2)-lipid (A) + sulfaniumyl group  (cytosol)

57303. MNXR99089_c
   tetradecanoate + sulfaniumyl group <-> myristoyl-[acyl-carrier protein] + H2O  (cytosol)

57304. MNXR99391_c
   malonyl-CoA + Dodecanoyl-[acyl-carrier protein] + 2 NADPH <-> CO2 + 2 NADP(+) + CoA + myristoyl-[acyl-carrier protein] + H2O  (cytosol)

57305. MNXR95754_c
   2 H(+) + propanoate + NADPH <-> NADP(+) + propanal + H2O  (cytosol)

57306. MNXR95908_c
   H(+) + NADPH + D-arabinono-1,4-lactone <-> NADP(+) + D-arabinose  (cytosol)

57307. MNXR95907_c
   H(+) + NADH + D-arabinono-1,4-lactone <-> D-arabinose + NAD(+)  (cytosol)

57308. MNXR95751_c
   2 H(+) + NADH + propanoate <-> NAD(+) + propanal + H2O  (cytosol)

57309. MNXR95755_c
   butanal + NAD(+) + H2O <-> 2 H(+) + NADH + butanoate  (cytosol)

57310. MNXR95759_c
   2 H(+) + NADH + heptanoate <-> NAD(+) + heptanal + H2O  (cytosol)

57311. MNXR194827_c
   H(+) + cyanide + heptanal <-> (S)-2-Hydroxyoctanenitrile  (cytosol)

57312. MNXR95760_c
   2 H(+) + NADH + octanoate <-> octanal + NAD(+) + H2O  (cytosol)

57313. MNXR95761_c
   2 H(+) + NADH + nonanoate <-> nonanal + NAD(+) + H2O  (cytosol)

57314. MNXR95790_c
   H(+) + NADH + hydroxyacetone <-> NAD(+) + (R)-propane-1,2-diol  (cytosol)

57315. MNXR95841_c
   diphosphate + NAD(+) <-> H(+) + ATP + beta-nicotinamide D-ribonucleotide  (cytosol)

57316. MNXR188509_c
   beta-nicotinamide D-riboside + phosphate <-> beta-nicotinamide D-ribonucleotide + H2O  (cytosol)

57317. MNXR188814_c
   beta-nicotinamide D-riboside + ATP <-> H(+) + beta-nicotinamide D-ribonucleotide + ADP  (cytosol)

57318. MNXR189753_c
   alpha-D-ribose 5-phosphate + nicotinamide <-> H(+) + beta-nicotinamide D-ribonucleotide + H2O  (cytosol)

57319. MNXR96109_c
   2 NADH + 2'-O-all-cis-5,9,12,15-octadecatetraenoyl-sulfoquinovosyldiacylglycerol (2'-18:4(5,9,12,15)/18:1(9Z)/16:0) + O2 <-> 2'-O-all-cis-5,9,12,15-octadecatetraenoyl-sulfoquinovosyldiacylglycerol (2'-18:4(5,9,12,15)/18:2(9Z,12Z)/16:0) + 2 NAD(+) + 2 H2O  (cytosol)

57320. MNXR96110_c
   2 NADH + 2'-O-all-cis-5,9,12,15-octadecatetraenoyl-sulfoquinovosyldiacylglycerol (2'-18:4(5,9,12,15)/18:2(9Z,12Z)/16:0) + O2 <-> 2'-O-all-cis-5,9,12,15-octadecatetraenoyl-sulfoquinovosyldiacylglycerol (2'-18:4(5,9,12,15)/18:3(9Z,12Z,15Z)/16:0) + 2 NAD(+) + 2 H2O  (cytosol)

57321. MNXR96111_c
   2 NADH + 2'-O-all-cis-5,9,12-octadecatrienoyl-sulfoquinovosyldiacylglycerol (2'-18:3(5,9,12)/18:1(9Z)/16:0) + O2 <-> 2'-O-all-cis-5,9,12-octadecatrienoyl-sulfoquinovosyldiacylglycerol (2'-18:3(5,9,12)/18:2(9Z,12Z)/16:0) + 2 NAD(+) + 2 H2O  (cytosol)

57322. MNXR96112_c
   2 NADH + 2'-O-all-cis-5,9,12-octadecatrienoyl-sulfoquinovosyldiacylglycerol (2'-18:3(5,9,12)/18:2(9Z,12Z)/16:0) + O2 <-> 2'-O-all-cis-5,9,12-octadecatrienoyl-sulfoquinovosyldiacylglycerol (2'-18:3(5,9,12)/18:3(9Z,12Z,15Z)/16:0) + 2 NAD(+) + 2 H2O  (cytosol)

57323. MNXR96237_c
   2 H(+) + NADH + glycine betaine <-> betaine aldehyde + NAD(+) + H2O  (cytosol)

57324. MNXR96238_c
   2 H(+) + glycine betaine + NADPH <-> betaine aldehyde + NADP(+) + H2O  (cytosol)

57325. MNXR96120_c
   8 NADP(+) + saturated archaetidylglycerol <-> 8 NADPH + 2,3-di-O-geranyl-sn-glycerol-1-phospho-3'-sn-glycerol  (cytosol)

57326. MNXR97318_c
   2,3-di-O-geranyl-sn-glycerol-1-phospho-3'-sn-glycerol phosphate + H2O <-> phosphate + 2,3-di-O-geranyl-sn-glycerol-1-phospho-3'-sn-glycerol  (cytosol)

57327. MNXR96122_c
   8 NADP(+) + 2,3-O-phytanyl-sn-glycero-1-phospho-myo-inositol <-> 2,3-di-O-geranyl-sn-glycero-1-phospho-myo-inositol + 8 NADPH  (cytosol)

57328. MNXR96219_c
   NADP(+) + all-trans-zeaxanthin + H2O <-> Beta-Cryptoxanthin + O2 + NADPH  (cytosol)

57329. MNXR96326_c
   H(+) + biotinate sulfoxide + NADPH <-> biotin + NADP(+) + H2O  (cytosol)

57330. MNXR179688_c
   biotin <-> Biotin_biomass  (cytosol)

57331. MNXR180043_c
   biotin <-> C00120_biomass  (cytosol)

57332. MNXR190726_c
   diphosphate + biotinyl-5'-AMP <-> H(+) + ATP + biotin  (cytosol)

57333. MNXR96331_c
   L-lysine + biotin <-> biocytin + H2O  (cytosol)

57334. MNXR95888_c
   biocytin + Acid amide <-> [propionyl-CoA:carbon-dioxide ligase (ADP-forming)] + H2O  (cytosol)

57335. MNXR138145_c
   biotinyl-5'-AMP + Apocarboxylase (Lys residue) <-> AMP + [propionyl-CoA:carbon-dioxide ligase (ADP-forming)]  (cytosol)

57336. MNXR96341_c
   (4R,5S)-dethiobiotin + L-cysteine <-> L-alanine + biotin  (cytosol)

57337. MNXR195051_c
   L-alanine + hexadecanoyl-CoA <-> CO2 + CoA + 1-deoxysphinganine  (cytosol)

57338. MNXR95674_c
   D-alanyl-D-alanine + H2O <-> 2 L-alanine  (cytosol)

57339. MNXR95693_c
   D-alanine <-> L-alanine  (cytosol)

57340. MNXR95797_c
   N-Acetyl-D-muramoyl-L-alanine + H2O <-> L-alanine + N-Acetyl-D-muramoate  (cytosol)

57341. MNXR97005_c
   L-alanine + hydrogen sulfide + NADP(+) <-> L-cysteine + NADPH  (cytosol)

57342. MNXR187801_c
   H2O2 + L-cysteine + a polyprenal <-> O2 + an S-prenyl-L-cysteine + H2O  (cytosol)

57343. MNXR191292_c
   H(+) + O-phospho-L-serine + hydrogen sulfide <-> L-cysteine + phosphate  (cytosol)

57344. MNXR191803_c
   (S)-malyl alpha-D-glucosaminide + L-cysteine <-> bacillithiol + H2O  (cytosol)

57345. MNXR194845_c
   L-leucine + L-cysteine <-> Cys-Leu + H2O  (cytosol)

57346. MNXR194846_c
   L-leucine + L-cysteine <-> Leu-Cys + H2O  (cytosol)

57347. MNXR96986_c
   H(+) + hydrogen sulfide + L-serine <-> L-cysteine + H2O  (cytosol)

57348. MNXR96994_c
   H(+) + hydrogen sulfide + pyruvate + NH4(+) <-> L-cysteine + H2O  (cytosol)

57349. MNXR96999_c
   2 glutathione + L-cystine <-> glutathione disulfide + 2 L-cysteine  (cytosol)

57350. MNXR188165_c
   adenosine 5'-phosphosulfate + 2 glutathione <-> 2 H(+) + sulfite + AMP + glutathione disulfide  (cytosol)

57351. MNXR187337_c
   sulfite + DsrC-disulfide-form <-> DsrC-L-cysteine-S-sulfate  (cytosol)

57352. MNXR192244_c
   adenosine 5'-phosphosulfate + FADH2 <-> FAD + sulfite + AMP  (cytosol)

57353. MNXR192245_c
   adenosine 5'-phosphosulfate + FADH2 <-> 3 H(+) + FAD + sulfite + AMP  (cytosol)

57354. MNXR193665_c
   (2S)-3-sulfopropanediol <-> H(+) + hydroxyacetone + sulfite  (cytosol)

57355. MNXR194925_c
   hydroxyacetone + ATP <-> H(+) + hydroxyacetone phosphate + ADP  (cytosol)

57356. MNXR195259_c
   Sulfate transporter + sulfite <-> Protein-Sulfite complex  (cytosol)

57357. MNXR97793_c
   Protein disulfide isomerase II (reduced) + glutathione disulfide <-> 2 glutathione + Protein disulfide isomerase II (oxidized)  (cytosol)

57358. MNXR186846_c
   glutathione + CPD-19473 <-> an (E)-1-(glutathion-S-yl)-N-hydroxy-omega-(methylsulfanyl)alkan-1-imine + H2O  (cytosol)

57359. MNXR187047_c
   methylarsonate + 2 glutathione <-> methylarsonous acid  (cytosol)

57360. MNXR193818_c
   monomethylarsino-diglutathione + 2 H2O <-> 2 glutathione + methylarsonous acid  (cytosol)

57361. MNXR187845_c
   2 glutathione + H2O2 <-> 2 H2O  (cytosol)

57362. MNXR191477_c
   1-aci-nitro-2-(phenyl)ethane + glutathione <-> (Z)-1-(glutathione-S-yl)-2-phenylacetohydroximate + H2O  (cytosol)

57363. MNXR191478_c
   H(+) + 2-phenylacetonitrile oxide + glutathione <-> (Z)-1-(glutathione-S-yl)-2-phenylacetohydroximate + H2O  (cytosol)

57364. MNXR191479_c
   (E)-1-(glutathion-S-yl)-N-hydroxy-omega-(methylsulfanyl)butan-1-imine + H2O <-> 1-(methylsulfanyl)-4-aci-nitrobutane + glutathione  (cytosol)

57365. MNXR191480_c
   (E)-1-(glutathion-S-yl)-N-hydroxy-omega-(methylsulfanyl)butan-1-imine + H2O <-> H(+) + 4-methylthiobutanonitrile oxide + glutathione  (cytosol)

57366. MNXR191481_c
   (E)-1-(glutathion-S-yl)-N-hydroxy-omega-(methylsulfanyl)pentan-1-imine + H2O <-> 1-(methylsulfanyl)-5-aci-nitropentane + glutathione  (cytosol)

57367. MNXR191482_c
   (E)-1-(glutathion-S-yl)-N-hydroxy-omega-(methylsulfanyl)pentan-1-imine + H2O <-> H(+) + 5-methylthiopentanonitrile oxide + glutathione  (cytosol)

57368. MNXR191483_c
   (E)-1-(glutathion-S-yl)-N-hydroxy-omega-(methylsulfanyl)hexan-1-imine + H2O <-> 1-(methylsulfanyl)-6-aci-nitrohexane + glutathione  (cytosol)

57369. MNXR191484_c
   (E)-1-(glutathion-S-yl)-N-hydroxy-omega-(methylsulfanyl)hexan-1-imine + H2O <-> H(+) + 6-methylthiohexanonitrile oxide + glutathione  (cytosol)

57370. MNXR191485_c
   (E)-1-(glutathion-S-yl)-N-hydroxy-omega-(methylsulfanyl)heptan-1-imine + H2O <-> 1-(methylsulfanyl)-7-aci-nitroheptane + glutathione  (cytosol)

57371. MNXR191486_c
   (E)-1-(glutathion-S-yl)-N-hydroxy-omega-(methylsulfanyl)heptan-1-imine + H2O <-> H(+) + 7-methylthioheptanonitrile oxide + glutathione  (cytosol)

57372. MNXR191487_c
   (E)-1-(glutathion-S-yl)-N-hydroxy-omega-(methylsulfanyl)octan-1-imine + H2O <-> 1-(methylsulfanyl)-8-aci-nitrooctane + glutathione  (cytosol)

57373. MNXR191488_c
   (E)-1-(glutathion-S-yl)-N-hydroxy-omega-(methylsulfanyl)octan-1-imine + H2O <-> H(+) + 8-methylthiooctanonitrile oxide + glutathione  (cytosol)

57374. MNXR191489_c
   (E)-1-(glutathion-S-yl)-N-hydroxy-omega-(methylsulfanyl)nonan-1-imine + H2O <-> 1-(methylsulfanyl)-9-aci-nitrononane + glutathione  (cytosol)

57375. MNXR191490_c
   (E)-1-(glutathion-S-yl)-N-hydroxy-omega-(methylsulfanyl)nonan-1-imine + H2O <-> H(+) + 9-methylthiononanonitrile oxide + glutathione  (cytosol)

57376. MNXR193819_c
   H(+) + dimethylarsinous acid + glutathione <-> (2S)-2-amino-5-[[(2R)-1-(carboxymethylamino)-3-(dimethylarsinothio)-1-oxopropan-2-yl]amino]-5-oxopentanoic acid + H2O  (cytosol)

57377. MNXR193826_c
   an arsenite-[arsenite methyltransferase] + 3 glutathione <-> an + arsenic triglutathione  (cytosol)

57378. MNXR193824_c
   an + methylarsonous acid <-> a methylarsenite-[arsenite methyltransferase] + 2 H2O  (cytosol)

57379. MNXR193883_c
   monomethylarsino-diglutathione + an <-> a methylarsenite-[arsenite methyltransferase] + 2 glutathione  (cytosol)

57380. MNXR193848_c
   roxarsone (III)-glutathione complex + 2 H2O <-> 2 glutathione + roxarsone (III)  (cytosol)

57381. MNXR193851_c
   (3-amino-4-hydroxyphenyl)arsonous acid + 2 glutathione <-> HAPA (III)-glutathione complex + 2 H2O  (cytosol)

57382. MNXR193854_c
   an [ArsD arsenite metallochaperone] + arsenic triglutathione <-> an arsenite-[ArsD arsenite metallochaperone] complex + 3 glutathione  (cytosol)

57383. MNXR97795_c
   Periplasmic disulfide isomerase/thiol-disulphide oxidase (reduced) + glutathione disulfide <-> 2 glutathione + Periplasmic disulfide isomerase/thiol-disulphide oxidase (oxidized)  (cytosol)

57384. MNXR193829_c
   an + dimethylarsinous acid <-> a dimethylarsenite-[arsenite methyltransferase] + H2O  (cytosol)

57385. MNXR193831_c
   2 H(+) + 2 methylarsonate <-> 2 methylarsonous acid + O2  (cytosol)

57386. MNXR96419_c
   H(+) + CO2 + zymosterone + NADPH <-> NADP(+) + 3-dehydro-4alpha-methylzymosterol + O2  (cytosol)

57387. MNXR96554_c
   CDP-4-keto-3 + NADP(+) + H2O <-> CDP-4-keto-6-deoxy-D-glucose + NADPH  (cytosol)

57388. MNXR96660_c
   H(+) + cholesterol + O2 + NADPH <-> NADP(+) + 25-hydroxycholesterol + H2O  (cytosol)

57389. MNXR96690_c
   H(+) + 5alpha-cholesta-7,24-dien-3beta-ol + NADPH <-> NADP(+) + 5alpha-cholest-7-en-3beta-ol  (cytosol)

57390. MNXR96955_c
   NADP(+) + lutein + H2O <-> Alpha-Cryptoxanthin + O2 + NADPH  (cytosol)

57391. MNXR97222_c
   H(+) + NADPH + 7-dehydrodesmosterol <-> NADP(+) + 7-dehydrocholesterol  (cytosol)

57392. MNXR97234_c
   Dehydrodolichol + NADPH <-> NADP(+) + Dolichol  (cytosol)

57393. MNXR97237_c
   H(+) + tetradecanoyl-CoA + O2 + NADPH <-> a tetradecenoyl-CoA (n-C14:1CoA) + NADP(+) + 2 H2O  (cytosol)

57394. MNXR154244_c
   Trans cis tetradeca 2 7 dienoyl CoA + FADH2 <-> FAD + a tetradecenoyl-CoA (n-C14:1CoA)  (cytosol)

57395. MNXR96940_c
   (2E)-tetradecenoyl-CoA <-> a tetradecenoyl-CoA (n-C14:1CoA)  (cytosol)

57396. MNXR99130_c
   H(+) + (9Z)-tetradecenoate + CoA <-> a tetradecenoyl-CoA (n-C14:1CoA) + H2O  (cytosol)

57397. MNXR99148_c
   (9Z)-tetradecenoate + ATP + CoA <-> diphosphate + a tetradecenoyl-CoA (n-C14:1CoA) + AMP  (cytosol)

57398. MNXR99248_c
   5 H(+) + 6 NADH + 7 acetyl-CoA + NADP(+) + 6 H2O2 <-> a tetradecenoyl-CoA (n-C14:1CoA) + 6 CoA + 6 O2 + NADPH + 6 NAD(+) + 6 H2O  (cytosol)

57399. MNXR99249_c
   6 H(+) + 6 NADH + 7 acetyl-CoA + 5 H2O2 <-> a tetradecenoyl-CoA (n-C14:1CoA) + 6 CoA + 5 O2 + 6 NAD(+) + 6 H2O  (cytosol)

57400. MNXR96365_c
   2 H(+) + NADH + benzoate <-> benzaldehyde + NAD(+) + H2O  (cytosol)

57401. MNXR173076_c
   2 benzaldehyde <-> (R)-benzoin  (cytosol)

57402. MNXR179519_c
   benzoate + H2O2 <-> benzaldehyde + O2  (cytosol)

57403. MNXR194811_c
   H(+) + cyanide + benzaldehyde <-> (S)-mandelonitrile  (cytosol)

57404. MNXR96420_c
   H(+) + NADH + CO2 + zymosterone <-> 3-dehydro-4alpha-methylzymosterol + O2 + NAD(+)  (cytosol)

57405. MNXR97239_c
   H(+) + NADH + hexadecanoyl-CoA + O2 <-> (9Z)-hexadecenoyl-CoA + NAD(+) + 2 H2O  (cytosol)

57406. MNXR190846_c
   (2E)-hexadecenoyl-CoA <-> (9Z)-hexadecenoyl-CoA  (cytosol)

57407. MNXR191654_c
   (9Z)-hexadecenoyl-CoA + 1-hexadecanoyl-sn-glycero-3-phosphate <-> 1-hexadecanoyl-2-[(9Z)-hexadec-9-enoyl]-sn-glycero-3-phosphate + CoA  (cytosol)

57408. MNXR191655_c
   (9Z)-hexadecenoyl-CoA + 1-hexadecanoyl-sn-glycero-3-phosphate <-> 1-hexadecanoyl-2-(9Z-hexadecenoyl)--sn-glycerol-3-phosphate + CoA  (cytosol)

57409. MNXR191656_c
   2 H(+) + (9Z)-hexadecenoyl-CoA + 1-tetradecanoyl-sn-glycerol 3-phosphate <-> PA(14:0/16:1(9Z)) + CoA  (cytosol)

57410. MNXR191657_c
   (9Z)-hexadecenoyl-CoA + 1-tetradecanoyl-sn-glycerol 3-phosphate <-> 1-myristoyl-2-palmitoleoyl phosphatidate + CoA  (cytosol)

57411. MNXR194249_c
   (9Z)-hexadecenoyl-CoA + cholesterol <-> CoA + cholesteryl (9Z)-hexadecenoate  (cytosol)

57412. MNXR96387_c
   (R)-carnitine + (9Z)-hexadecenoyl-CoA <-> CoA + Hexadecenoyl carnitine  (cytosol)

57413. MNXR99250_c
   6 H(+) + 7 NADH + 8 acetyl-CoA + NADP(+) + 7 H2O2 <-> (9Z)-hexadecenoyl-CoA + 7 CoA + 7 O2 + NADPH + 7 NAD(+) + 7 H2O  (cytosol)

57414. MNXR99251_c
   7 H(+) + 7 NADH + 8 acetyl-CoA + 6 H2O2 <-> (9Z)-hexadecenoyl-CoA + 7 CoA + 6 O2 + 7 NAD(+) + 7 H2O  (cytosol)

57415. MNXR99299_c
   H(+) + NADH + acetyl-CoA + tetradecanoyl-CoA <-> (9Z)-hexadecenoyl-CoA + CoA + NAD(+) + H2O  (cytosol)

57416. MNXR99302_c
   10 H(+) + 4 NADH + octanoyl-CoA + 4 acetyl-CoA + 3 FADH2 <-> 3 FAD + (9Z)-hexadecenoyl-CoA + 4 CoA + 4 NAD(+) + 4 H2O  (cytosol)

57417. MNXR97243_c
   H(+) + NADH + octadecanoyl-CoA + O2 <-> (9Z)-octadecenoyl-CoA + NAD(+) + 2 H2O  (cytosol)

57418. MNXR167890_c
   (2E,9Z)-octadecadienoyl-CoA + FADH2 <-> H(+) + FAD + (9Z)-octadecenoyl-CoA  (cytosol)

57419. MNXR167916_c
   (9Z)-octadecenoyl-CoA + 1-O-hexadecyl-2-acetyl-sn-glycerol <-> 1-O-hexadecyl-2-acetyl-3-(9Z)-octadecenoyl-sn-glycerol + CoA  (cytosol)

57420. MNXR168380_c
   1'-[1,2-di-(9Z,12Z-octadecadienoyl)-sn-glycero-3-phospho]-3'-[1-(9Z,12Z-octadecadienoyl)-2-(9Z-octadecenoyl)-sn-glycero-3-phospho]-glycerol + CoA <-> (9Z)-octadecenoyl-CoA + 1'-[1,2-di-(9Z,12Z-octadecadienoyl)-sn-glycero-3-phospho]-3'-[1-(9Z,12Z-octadecadienoyl)-sn-glycero-3-phospho]-glycerol  (cytosol)

57421. MNXR170479_c
   (9Z)-octadecenoyl-CoA + 1-O-(9Z-octadecenyl)-glycerol <-> CoA + 1-O-(9Z-octadecenyl)-mono-(9Z-octadecenoyl)-glycerol  (cytosol)

57422. MNXR170480_c
   (9Z)-octadecenoyl-CoA + 1-O-(9Z-octadecenyl)-mono-(9Z-octadecenoyl)-glycerol <-> CoA + 1-O-(9Z-octadecenyl)-2,3-di-(9Z-octadecenoyl)glycerol  (cytosol)

57423. MNXR170742_c
   (9Z)-octadecenoyl-CoA + 1,2-dihexanoyl-sn-glycerol <-> CoA + 1,2-dihexanoyl-3-(9Z-octadecenoyl)-sn-glycerol  (cytosol)

57424. MNXR171369_c
   L-cysteinyl-[protein] + (9Z)-octadecenoyl-CoA <-> S-(9Z-octadecenoyl)-L-cysteinyl-[protein] + CoA  (cytosol)

57425. MNXR194371_c
   (9Z)-octadecenoyl-CoA + 1-(10Z-heptadecenoyl)-sn-glycero-3-phosphoethanolamine <-> 1-(10Z-heptadecenoyl)-2-(9Z-octadecenoyl)-sn-glycero-3-phosphoethanolamine + CoA  (cytosol)

57426. MNXR194461_c
   2 H(+) + adenosine 3',5'-bisphosphate + S-(9Z-octadecenoyl)-4'-phosphopantetheine <-> (9Z)-octadecenoyl-CoA + H2O  (cytosol)

57427. MNXR95589_c
   (9Z)-octadecenoyl-CoA + Alpha hs 18 0 <-> Pa hs 18 0 18 1 + CoA  (cytosol)

57428. MNXR103080_c
   Dag hs 18 0 18 1 + phosphate <-> Pa hs 18 0 18 1 + H2O  (cytosol)

57429. MNXR96570_c
   CTP + Pa hs 18 0 18 1 <-> diphosphate + Cdpdag hs 18 0 18 1  (cytosol)

57430. MNXR97120_c
   Dag hs 18 0 18 1 + ATP <-> Pa hs 18 0 18 1 + ADP  (cytosol)

57431. MNXR95598_c
   (9Z)-octadecenoyl-CoA + Lysophosphatidic acid (homo sapiens, C18:2) <-> Phosphatidic acid (homo sapiens, C18:2, C18:1) + CoA  (cytosol)

57432. MNXR103087_c
   Diacylglycerol (homo sapiens, C18:2, C18:1) + phosphate <-> Phosphatidic acid (homo sapiens, C18:2, C18:1) + H2O  (cytosol)

57433. MNXR97127_c
   Diacylglycerol (homo sapiens, C18:2, C18:1) + ATP <-> Phosphatidic acid (homo sapiens, C18:2, C18:1) + ADP  (cytosol)

57434. MNXR97242_c
   (9Z)-octadecenoyl-CoA + O2 + NADPH <-> Octadecynoyl CoA n C182CoA + NADP(+) + 2 H2O  (cytosol)

57435. MNXR99174_c
   (9Z,12Z)-octadecadienoate + ATP + CoA <-> diphosphate + Octadecynoyl CoA n C182CoA + AMP  (cytosol)

57436. MNXR99254_c
   8 NADH + 9 acetyl-CoA + 2 NADP(+) + 8 H2O2 <-> Octadecynoyl CoA n C182CoA + 8 CoA + 8 O2 + 2 NADPH + 8 NAD(+) + 8 H2O  (cytosol)

57437. MNXR99255_c
   8 NADH + 9 acetyl-CoA + NADP(+) + 7 H2O2 <-> Octadecynoyl CoA n C182CoA + 8 CoA + 7 O2 + NADPH + 8 NAD(+) + 8 H2O  (cytosol)

57438. MNXR99256_c
   8 NADH + 9 acetyl-CoA + 6 H2O2 <-> Octadecynoyl CoA n C182CoA + 8 CoA + 6 O2 + 8 NAD(+) + 8 H2O  (cytosol)

57439. MNXR97244_c
   5 H(+) + NADH + octadecanoyl-CoA + O2 <-> Vaccenyl coenzyme A + NAD(+) + 2 H2O  (cytosol)

57440. MNXR158668_c
   6 H(+) + (2E,11Z)-octadecadienoyl-CoA + FADH2 <-> FAD + Vaccenyl coenzyme A  (cytosol)

57441. MNXR97247_c
   NADH + Vaccenyl coenzyme A + O2 <-> 3 H(+) + (9Z,12Z)-octadecadienoyl-CoA + NAD(+) + 2 H2O  (cytosol)

57442. MNXR195044_c
   1-Palmitoyl-2-lysophosphatidylglycerol + (9Z,12Z)-octadecadienoyl-CoA <-> CoA + 1-hexadecanoyl-2-(9Z,12Z-octadecadienoyl)-sn-glycero-3-phospho-(1'-sn-glycerol)  (cytosol)

57443. MNXR97246_c
   H(+) + NADH + (9Z)-octadecenoyl-CoA + O2 <-> (9Z,12Z)-octadecadienoyl-CoA + NAD(+) + 2 H2O  (cytosol)

57444. MNXR99176_c
   linoelaidic acid + ATP + CoA <-> H(+) + diphosphate + AMP + (9Z,12Z)-octadecadienoyl-CoA  (cytosol)

57445. MNXR99321_c
   11 H(+) + 5 NADH + octanoyl-CoA + 5 acetyl-CoA + 3 FADH2 <-> 3 FAD + 5 CoA + (9Z,12Z)-octadecadienoyl-CoA + 5 NAD(+) + 5 H2O  (cytosol)

57446. MNXR99323_c
   NADH + acetyl-CoA + FADH2 + C16:2 fatty acyl-coa, derived from C18:2 <-> FAD + CoA + (9Z,12Z)-octadecadienoyl-CoA + NAD(+) + H2O  (cytosol)

57447. MNXR97251_c
   H(+) + NADH + (8Z,11Z,14Z,17Z)-eicosatetraenoyl-CoA + O2 <-> (5Z,8Z,11Z,14Z,17Z)-eicosapentaenoyl-CoA + NAD(+) + 2 H2O  (cytosol)

57448. MNXR192444_c
   (5Z,8Z,11Z,14Z,17Z)-eicosapentaenoyl-CoA + cholesterol <-> (5Z,8Z,11Z,14Z,17Z-eicosapentaenoyl)-cholesterol + CoA  (cytosol)

57449. MNXR99224_c
   (7Z,10Z,13Z,16Z,19Z)-docosapentaenoyl-CoA + CO2 + 4 NADP(+) + CoA + 3 H2O <-> 5 H(+) + (5Z,8Z,11Z,14Z,17Z)-eicosapentaenoyl-CoA + malonyl-CoA + O2 + 4 NADPH  (cytosol)

57450. MNXR99225_c
   (7Z,10Z,13Z,16Z,19Z)-docosapentaenoyl-CoA + CO2 + 2 NADP(+) + CoA + H2O <-> 3 H(+) + (5Z,8Z,11Z,14Z,17Z)-eicosapentaenoyl-CoA + malonyl-CoA + 2 NADPH  (cytosol)

57451. MNXR99344_c
   H(+) + NADH + (6Z,9Z,12Z,15Z)-octadecatetraenoyl-CoA + acetyl-CoA <-> (5Z,8Z,11Z,14Z,17Z)-eicosapentaenoyl-CoA + CoA + NAD(+) + H2O  (cytosol)

57452. MNXR99345_c
   NADH + acetyl-CoA + FADH2 + C18:5 fatty acyl-coa, derived from C20:5 <-> (5Z,8Z,11Z,14Z,17Z)-eicosapentaenoyl-CoA + FAD + CoA + NAD(+) + H2O  (cytosol)

57453. MNXR99346_c
   NADH + acetyl-CoA + C18:5 fatty acyl-coa, derived from C20:5 + H2O2 <-> (5Z,8Z,11Z,14Z,17Z)-eicosapentaenoyl-CoA + CoA + O2 + NAD(+) + H2O  (cytosol)

57454. MNXR97263_c
   H(+) + NADH + 3-dehydro-2-deoxy-D-gluconate <-> 2-deoxy-D-gluconate + NAD(+)  (cytosol)

57455. MNXR184792_c
   H(+) + 2-deoxy-D-gluconate <-> 2-deoxy-D-glucono-1,5-lactone + H2O  (cytosol)

57456. MNXR97329_c
   2 NADH + Diacylglyceryl-N,N,N-trimethylhomoserine (16:0/18:2(9Z,12Z)) + O2 <-> Diacylglyceryl-N,N,N-trimethylhomoserine (16:0/18:3(5Z,9Z,12Z)) + 2 NAD(+) + 2 H2O  (cytosol)

57457. MNXR97334_c
   2 NADH + Diacylglyceryl-N,N,N-trimethylhomoserine (16:0/18:3(5Z,9Z,12Z)) + O2 <-> Diacylglyceryl-N,N,N-trimethylhomoserine (16:0/18:4(5Z,9Z,12Z,15Z)) + 2 NAD(+) + 2 H2O  (cytosol)